Steroid biosynthesis - Mycobacterium tuberculosis BT2
KEGG pathway mtuu00100
Organism: Mycobacterium tuberculosis BT2 (Prokaryotes > Bacteria > Actinomycetota > Mycobacterium)
Derived from the reference map by orthology, which does not show that the pathway is active here.
Class: Metabolism > Lipid metabolism

## Reactions
* Obtusifoliol => 4alpha-Methyl-5alpha-ergosta-8,14,24(28)-trien-3beta-ol. Obtusifoliol + 3 [Reduced NADPH---hemoprotein reductase] + 3 Oxygen <=> 4alpha-Methyl-5alpha-ergosta-8,14,24(28)-trien-3beta-ol + Formate + 3 [Oxidized NADPH---hemoprotein reductase] + 4 H2O (R05731, EC 1.14.14.154). Catalysed by sterol 14alpha-demethylase: cyp51 (HKBT2_0804).
* Lanosterol => 4,4-Dimethyl-5alpha-cholesta-8,14,24-trien-3beta-ol. Lanosterol + 3 [Reduced NADPH---hemoprotein reductase] + 3 Oxygen <=> 4,4-Dimethyl-5alpha-cholesta-8,14,24-trien-3beta-ol + Formate + 3 [Oxidized NADPH---hemoprotein reductase] + 4 H2O (R05640, EC 1.14.14.154). Catalysed by sterol 14alpha-demethylase: cyp51.
* Lanosterol => 4,4-Dimethyl-5alpha-cholesta-8,14,24-trien-3beta-ol. Lanosterol + 6 Reduced ferredoxin + 6 H+ + 3 Oxygen <=> 4,4-Dimethyl-5alpha-cholesta-8,14,24-trien-3beta-ol + Formate + 6 Oxidized ferredoxin + 4 H2O (R12323, EC 1.14.15.36). Catalysed by sterol 14alpha-demethylase: cyp51.
